# Metabolic pathways - Aurantimicrobium sp. MWH-Uga1 (part 4 of 5)
KEGG pathway auw01100
Organism: Aurantimicrobium sp. MWH-Uga1 (Prokaryotes > Bacteria > Actinomycetota > Aurantimicrobium)
Projected from a reference pathway through KEGG orthologs, so not all of it need apply to this organism.

Further reactions
  Decaprenol phosphate + UDP-N-acetyl-D-glucosamine <=> GlcNAc-pyrophosphoryldecaprenol. UDP-N-acetyl-D-glucosamine + Decaprenol phosphate <=> UMP + GlcNAc-pyrophosphoryldecaprenol (R12075, EC 2.7.8.35). Catalysed by UDP-GlcNAc:undecaprenyl-phosphate/decaprenyl-phosphate GlcNAc-1-phosphate transferase: wecA (AURUGA1_01197).
  GlcNAc-pyrophosphoryldecaprenol + dTDP-L-rhamnose <=> Rhamnosyl-N-acetyl-glucosaminyl-decaprenyl diphosphate. dTDP-L-rhamnose + GlcNAc-pyrophosphoryldecaprenol <=> dTDP + Rhamnosyl-N-acetyl-glucosaminyl-decaprenyl diphosphate (R12077, EC 2.4.1.289). Catalysed by N-acetylglucosaminyl-diphospho-decaprenol L-rhamnosyltransferase: wbbL_1 (AURUGA1_01208).
  1D-myo-Inositol 3-phosphate <=> myo-Inositol. 1D-myo-Inositol 3-phosphate + H2O <=> myo-Inositol + Orthophosphate (R01187, EC 3.1.3.25). Catalysed by myo-inositol-1(or 4)-monophosphatase: suhB (AURUGA1_01453).
  L-Arginine <=> Agmatine. L-Arginine <=> Agmatine + CO2 (R00566, EC 4.1.1.19). Catalysed by arginine decarboxylase: speA_1 (AURUGA1_00256), speA_2 (AURUGA1_00314).
  N4-Acetylaminobutanal <=> 4-Acetamidobutanoate. N4-Acetylaminobutanal + NAD+ + H2O <=> 4-Acetamidobutanoate + NADH + H+ (R05050, EC 1.2.1.3). Catalysed by aldehyde dehydrogenase (NAD+): geoB, alkH, aldA.
  gamma-Glutamyl-gamma-aminobutyraldehyde <=> 4-(L-gamma-Glutamylamino)butanoate. gamma-Glutamyl-gamma-aminobutyraldehyde + NAD+ + H2O <=> 4-(L-gamma-Glutamylamino)butanoate + NADH + H+ (R07417, EC 1.2.1.99). Catalysed by 4-(gamma-glutamylamino)butanal dehydrogenase: puuC (AURUGA1_01419).
  gamma-Glutamyl-gamma-aminobutyraldehyde <=> 4-(L-gamma-Glutamylamino)butanoate. gamma-Glutamyl-gamma-aminobutyraldehyde + NADP+ + H2O <=> 4-(L-gamma-Glutamylamino)butanoate + NADPH + H+ (R07418, EC 1.2.1.99). Catalysed by 4-(gamma-glutamylamino)butanal dehydrogenase: puuC.
  5-Hydroxy-L-tryptophan <=> Serotonin. 5-Hydroxy-L-tryptophan <=> Serotonin + CO2 (R02701, EC 4.1.1.28). Catalysed by aromatic-L-amino-acid/L-tryptophan decarboxylase: ddc_1.
  3,4-Dihydroxy-L-phenylalanine <=> Dopamine. 3,4-Dihydroxy-L-phenylalanine <=> Dopamine + CO2 (R02080, EC 4.1.1.28). Catalysed by aromatic-L-amino-acid/L-tryptophan decarboxylase: ddc_1.
  D-Galactose <=> alpha-D-Galactose (R10619, EC 5.1.3.3). Catalysed by aldose 1-epimerase: mro (AURUGA1_01383).
  1-Acyl-sn-glycerol 3-phosphate <=> Phosphatidate. Phosphatidate + CoA <=> 1-Acyl-sn-glycerol 3-phosphate + Acyl-CoA (R02241, EC 2.3.1.51). Catalysed by 1-acyl-sn-glycerol-3-phosphate acyltransferase: plsC_1 (AURUGA1_00718), plsC_2 (AURUGA1_01080).
  2,5-Dioxopentanoate <=> 2-Oxoglutarate. 2,5-Dioxopentanoate + NADP+ + H2O <=> 2-Oxoglutarate + NADPH + H+ (R00264, EC 1.2.1.3). Catalysed by aldehyde dehydrogenase (NAD+): geoB, alkH, aldA.
  (S)-1-Pyrroline-5-carboxylate <=> L-Proline. L-Proline + NAD+ <=> (S)-1-Pyrroline-5-carboxylate + NADH + H+ (R01248, EC 1.5.1.2). Catalysed by pyrroline-5-carboxylate reductase: proC.
  dTDP-4-oxo-6-deoxy-D-glucose <=> dTDP-4-amino-4,6-dideoxy-D-galactose. dTDP-4-amino-4,6-dideoxy-D-galactose + 2-Oxoglutarate <=> dTDP-4-oxo-6-deoxy-D-glucose + L-Glutamate (R04438, EC 2.6.1.59). Catalysed by dTDP-4-amino-4,6-dideoxygalactose transaminase: rffA (AURUGA1_01205).
  Phosphatidate <=> CDP-diacylglycerol. CTP + Phosphatidate <=> Diphosphate + CDP-diacylglycerol (R01799, EC 2.7.7.41). Catalysed by phosphatidate cytidylyltransferase: cdsA (AURUGA1_00574).
  L-Arogenate <=> L-Phenylalanine. L-Arogenate <=> L-Phenylalanine + H2O + CO2 (R00691, EC 4.2.1.51). Catalysed by prephenate dehydratase: pheA.
  Betaine aldehyde <=> Betaine. Betaine aldehyde + NAD+ + H2O <=> Betaine + NADH + 2 H+ (R02565, EC 1.2.1.8). Catalysed by betaine-aldehyde dehydrogenase: prr (AURUGA1_00500).
  Betaine aldehyde <=> Betaine. Betaine aldehyde + NADP+ + H2O <=> Betaine + NADPH + 2 H+ (R02566, EC 1.2.1.8). Catalysed by betaine-aldehyde dehydrogenase: prr.
  Starch <=> D-Glucose 1-phosphate. Starch + Orthophosphate <=> Amylose + D-Glucose 1-phosphate (R02111, EC 2.4.1.1). Catalysed by glycogen debranching enzyme: glgX (AURUGA1_00585).
  D-Glucose 1-phosphate <=> D-Glucose 6-phosphate (R08639, EC 5.4.2.2). Catalysed by phosphoglucomutase: pgm.
  UDP-N-acetyl-D-mannosamine <=> UDP-N-acetyl-D-mannosaminouronate. UDP-N-acetyl-D-mannosamine + 2 NAD+ + H2O <=> UDP-N-acetyl-D-mannosaminouronate + 2 NADH + 2 H+ (R03317, EC 1.1.1.336). Catalysed by UDP-N-acetyl-D-mannosaminuronic acid dehydrogenase: algD_1 (AURUGA1_01214), algD_2 (AURUGA1_01237).
  Hexadecanoic acid <=> Palmitoyl-CoA. ATP + Hexadecanoic acid + CoA <=> AMP + Palmitoyl-CoA + Diphosphate (R01280, EC 6.2.1.3). Catalysed by long-chain-fatty-acid---CoA ligase: AURUGA1_00716.
  D-Ribose 5-phosphate <=> 5-Phospho-alpha-D-ribose 1-diphosphate. ATP + D-Ribose 5-phosphate <=> AMP + 5-Phospho-alpha-D-ribose 1-diphosphate (R01049, EC 2.7.6.1). Catalysed by ribose-phosphate pyrophosphokinase: prs (AURUGA1_00346).
  D-Ribose 5-phosphate + D-Glyceraldehyde 3-phosphate + L-Glutamine <=> Pyridoxal phosphate. D-Ribose 5-phosphate + D-Glyceraldehyde 3-phosphate + L-Glutamine <=> Pyridoxal phosphate + L-Glutamate + 3 H2O + Orthophosphate (R10089, EC 4.3.3.6). Catalysed by pyridoxal 5'-phosphate synthase pdxS subunit: pdxS (AURUGA1_00887); pyridoxal 5'-phosphate synthase pdxT subunit: pdxT (AURUGA1_00886).
  2-Oxoadipate <=> Glutaryl-CoA. 2-Oxoadipate + CoA + NAD+ <=> Glutaryl-CoA + CO2 + NADH + H+ (R01933, EC 1.2.1.-). Catalysed by dihydrolipoyl dehydrogenase: pdhD.
  Malonyl-[acyl-carrier protein] + Hexadecanoyl-[acp] <=> 3-Oxostearoyl-[acp]. Hexadecanoyl-[acp] + Malonyl-[acyl-carrier protein] <=> 3-Oxostearoyl-[acp] + Acyl-carrier protein + CO2 (R07762, EC 2.3.1.179). Catalysed by 3-oxoacyl-[acyl-carrier-protein] synthase II: kasB.
  3-Oxostearoyl-[acp] <=> (3R)-3-Hydroxyoctadecanoyl-[acyl-carrier protein]. 3-Oxostearoyl-[acp] + NADPH + H+ <=> (3R)-3-Hydroxyoctadecanoyl-[acyl-carrier protein] + NADP+ (R07763, EC 1.1.1.100). Catalysed by 3-oxoacyl-[acyl-carrier protein] reductase: fabG_1, fabG1.
  Retinol <=> Retinal. Retinol + NAD+ <=> Retinal + NADH + H+ (R02124, EC 1.1.1.1). Catalysed by alcohol dehydrogenase, propanol-preferring: adhT (AURUGA1_00489), adh (AURUGA1_01420).
  CoA <=> Acyl-carrier protein. CoA + Apo-[acyl-carrier protein] <=> Adenosine 3',5'-bisphosphate + Acyl-carrier protein (R01625, EC 2.7.8.7, 2.7.8.-). Catalysed by holo-[acyl-carrier protein] synthase: acpS (AURUGA1_00200); 4'-phosphopantetheinyl transferase: AURUGA1_01490.
  3-Oxopropanoate <=> beta-Alanine. beta-Alanine + 2-Oxoglutarate <=> 3-Oxopropanoate + L-Glutamate (R00908, EC 2.6.1.19, 2.6.1.55). Catalysed by 4-aminobutyrate aminotransferase / (S)-3-amino-2-methylpropionate transaminase / 5-aminovalerate transaminase: davT_1; taurine---2-oxoglutarate transaminase: davT_2 (AURUGA1_01465).
  Propanoyl-CoA <=> 2-Methylacetoacetyl-CoA. Propanoyl-CoA + Acetyl-CoA <=> CoA + 2-Methylacetoacetyl-CoA (R00927, EC 2.3.1.16). Catalysed by acetyl-CoA acyltransferase: paaJ.
  Propanoyl-CoA <=> Enzyme N6-(S-propyldihydrolipoyl)lysine. Propanoyl-CoA + Enzyme N6-(dihydrolipoyl)lysine <=> CoA + Enzyme N6-(S-propyldihydrolipoyl)lysine (R10998, EC 2.3.1.168). Catalysed by 2-oxoisovalerate dehydrogenase E2 component (dihydrolipoyl transacylase): pdhC.
  2,5-Dichloro-4-oxohex-2-enedioate <=> 2,5-Dichloro-carboxymethylenebut-2-en-4-olide. 2,5-Dichloro-carboxymethylenebut-2-en-4-olide + H2O <=> 2,5-Dichloro-4-oxohex-2-enedioate (R06835, EC 3.1.1.45). Catalysed by carboxymethylenebutenolidase: clcD (AURUGA1_00092).
  Fumarate <=> L-Aspartate. L-Aspartate <=> Fumarate + Ammonia (R00490, EC 4.3.1.1). Catalysed by aspartate ammonia-lyase: aspA (AURUGA1_00545).
  L-Glutamate <=> L-Glutamine. L-Glutamine + H2O <=> L-Glutamate + Ammonia (R00256, EC 3.5.1.2, 6.3.5.5). Catalysed by carbamoyl-phosphate synthase large subunit: carB; carbamoyl-phosphate synthase small subunit: carA; phosphoribosylformylglycinamidine synthase subunit PurQ / glutaminase: purQ.
  L-Glutamate <=> D-Glutamate (R00260, EC 5.1.1.3). Catalysed by glutamate racemase: murI (AURUGA1_00521).
  2-Oxoglutarate <=> L-Glutamate. 2 L-Glutamate + NADP+ <=> L-Glutamine + 2-Oxoglutarate + NADPH + H+ (R00114, EC 1.4.1.13). Catalysed by glutamate synthase (NADPH) large chain: gltB_2; glutamate synthase (NADPH) small chain: gltB_1.
  L-Glutamate <=> (S)-1-Pyrroline-5-carboxylate. (S)-1-Pyrroline-5-carboxylate + NAD+ + 2 H2O <=> L-Glutamate + NADH + H+ (R00707, EC 1.2.1.88). Catalysed by RHH-type transcriptional regulator, proline utilization regulon repressor / proline dehydrogenase / delta 1-pyrroline-5-carboxylate dehydrogenase: putA.
  (4R)-4-Hydroxy-2-oxoglutarate <=> L-erythro-4-Hydroxyglutamate. L-erythro-4-Hydroxyglutamate + 2-Oxoglutarate <=> (4R)-4-Hydroxy-2-oxoglutarate + L-Glutamate (R05052, EC 2.6.1.1). Catalysed by aspartate aminotransferase: AURUGA1_01398.
  L-erythro-4-Hydroxyglutamate <=> L-1-Pyrroline-3-hydroxy-5-carboxylate. L-1-Pyrroline-3-hydroxy-5-carboxylate + NAD+ + 2 H2O <=> L-erythro-4-Hydroxyglutamate + NADH + H+ (R04444, EC 1.2.1.88). Catalysed by RHH-type transcriptional regulator, proline utilization regulon repressor / proline dehydrogenase / delta 1-pyrroline-5-carboxylate dehydrogenase: putA.
  L-erythro-4-Hydroxyglutamate <=> L-1-Pyrroline-3-hydroxy-5-carboxylate. L-1-Pyrroline-3-hydroxy-5-carboxylate + NADP+ + 2 H2O <=> L-erythro-4-Hydroxyglutamate + NADPH + H+ (R04445, EC 1.2.1.88). Catalysed by RHH-type transcriptional regulator, proline utilization regulon repressor / proline dehydrogenase / delta 1-pyrroline-5-carboxylate dehydrogenase: putA.
  L-erythro-4-Hydroxyglutamate <=> L-4-Hydroxyglutamate semialdehyde. L-erythro-4-Hydroxyglutamate + NADH + H+ <=> L-4-Hydroxyglutamate semialdehyde + NAD+ + H2O (R05051, EC 1.2.1.88). Catalysed by RHH-type transcriptional regulator, proline utilization regulon repressor / proline dehydrogenase / delta 1-pyrroline-5-carboxylate dehydrogenase: putA.
  Glycine <=> L-Threonine. L-Threonine <=> Glycine + Acetaldehyde (R00751, EC 4.1.2.48). Catalysed by threonine aldolase: ltaE (AURUGA1_01571).
  L-Aspartate <=> D-Aspartate (R00491, EC 5.1.1.13). Catalysed by aspartate racemase: AURUGA1_00660.
  Acetate <=> Acetyl adenylate. ATP + Acetate <=> Diphosphate + Acetyl adenylate (R00316, EC 6.2.1.1). Catalysed by acetyl-CoA synthetase: acsA_2.
  Acetyl adenylate <=> Acetyl-CoA. Acetyl adenylate + CoA <=> AMP + Acetyl-CoA (R00236, EC 6.2.1.1). Catalysed by acetyl-CoA synthetase: acsA_2.
  Acetaldehyde <=> Acetate. Acetaldehyde + NAD+ + H2O <=> Acetate + NADH + H+ (R00710, EC 1.2.1.3). Catalysed by aldehyde dehydrogenase (NAD+): geoB, alkH, aldA.
  Acetaldehyde <=> Acetate. Acetaldehyde + NADP+ + H2O <=> Acetate + NADPH + H+ (R00711, EC 1.2.1.-). Catalysed by aldehyde dehydrogenase: thcA (AURUGA1_00137).
  Pyruvate <=> Acetyl-CoA. Pyruvate + CoA + NAD+ <=> Acetyl-CoA + CO2 + NADH + H+ (R00209, EC 1.2.1.104). Catalysed by pyruvate dehydrogenase E1 component: aceE (AURUGA1_00939); dihydrolipoyl dehydrogenase: pdhD; pyruvate dehydrogenase E2 component (dihydrolipoyllysine-residue acetyltransferase): aceF (AURUGA1_00919).
  Pyruvate <=> L-Cysteine. L-Cysteine + H2O <=> Hydrogen sulfide + Pyruvate + Ammonia (R00782, EC 4.4.1.13). Catalysed by cysteine-S-conjugate beta-lyase: patB.
  L-Cystine <=> Thiocysteine. L-Cystine + H2O <=> Pyruvate + Ammonia + Thiocysteine (R02408, EC 4.4.1.13). Catalysed by cysteine-S-conjugate beta-lyase: patB.
  L-Cysteate <=> 3-Sulfopyruvate. L-Cysteate + 2-Oxoglutarate <=> 3-Sulfopyruvate + L-Glutamate (R02433, EC 2.6.1.1). Catalysed by aspartate aminotransferase: AURUGA1_01398.
  D-Alanine <=> D-Alanyl-D-alanine. ATP + 2 D-Alanine <=> ADP + Orthophosphate + D-Alanyl-D-alanine (R01150, EC 6.3.2.4). Catalysed by D-alanine-D-alanine ligase: ddl (AURUGA1_01078), ddlB (AURUGA1_01609).
  Pyruvate <=> Mercaptopyruvate. Mercaptopyruvate + Thioredoxin <=> Hydrogen sulfide + Pyruvate + Thioredoxin disulfide (R03105, EC 2.8.1.2). Catalysed by thiosulfate/3-mercaptopyruvate sulfurtransferase: sseA (AURUGA1_00896).
  3-Sulfinylpyruvate <=> 3-Sulfino-L-alanine. 3-Sulfino-L-alanine + 2-Oxoglutarate <=> 3-Sulfinylpyruvate + L-Glutamate (R02619, EC 2.6.1.1). Catalysed by aspartate aminotransferase: AURUGA1_01398.
  L-Cysteine + [Enzyme]-cysteine <=> [Enzyme]-S-sulfanylcysteine. [Enzyme]-cysteine + L-Cysteine <=> [Enzyme]-S-sulfanylcysteine + L-Alanine (R07460, EC 2.8.1.7). Catalysed by cysteine desulfurase: iscS_1 (AURUGA1_00466), iscS_2 (AURUGA1_00586).
  Taurine <=> Sulfoacetaldehyde. Taurine + 2-Oxoglutarate <=> Sulfoacetaldehyde + L-Glutamate (R01684, EC 2.6.1.55). Catalysed by taurine---2-oxoglutarate transaminase: davT_2.
  Mercaptopyruvate <=> L-Cysteine. L-Cysteine + 2-Oxoglutarate <=> Mercaptopyruvate + Glutamate (R00896, EC 2.6.1.1). Catalysed by aspartate aminotransferase: AURUGA1_01398.
  Phosphoenolpyruvate <=> Pyruvate. Nucleoside triphosphate + Pyruvate <=> NDP + Phosphoenolpyruvate (R02320, EC 2.7.1.40). Catalysed by pyruvate kinase: pyk.
  Oxaloacetate <=> L-Aspartate. L-Aspartate + H2O + Oxygen <=> Oxaloacetate + Ammonia + Hydrogen peroxide (R00357, EC 1.4.3.16). Catalysed by L-aspartate oxidase: nadB.
  2-Oxoglutarate <=> Succinyl-CoA. 2-Oxoglutarate + CoA + NAD+ <=> Succinyl-CoA + CO2 + NADH + H+ (R08549, EC 1.2.1.105). Catalysed by dihydrolipoyl dehydrogenase: pdhD; multifunctional 2-oxoglutarate metabolism enzyme: kgd.
  D-Glutamate <=> D-Glutamine. D-Glutamine + H2O <=> D-Glutamate + Ammonia (R01579, EC 3.5.1.2). Catalysed by phosphoribosylformylglycinamidine synthase subunit PurQ / glutaminase: purQ.
  (3S)-Citramalyl-CoA <=> Itaconyl-CoA. (3S)-Citramalyl-CoA <=> Itaconyl-CoA + H2O (R02491, EC 4.2.1.56). Catalysed by itaconyl-CoA hydratase: paaZ (AURUGA1_01431).
  (3S)-Citramalyl-CoA <=> (S)-2-Methylmalate. Succinyl-CoA + (S)-2-Methylmalate <=> Succinate + (3S)-Citramalyl-CoA (R03154, EC 2.8.3.22). Catalysed by itaconate CoA-transferase: frc (AURUGA1_01429).
  (S)-Methylmalonate semialdehyde <=> Propanoyl-CoA. (S)-Methylmalonate semialdehyde + CoA + NAD+ <=> Propanoyl-CoA + CO2 + NADH + H+ (R00935, EC 1.2.1.27). Catalysed by malonate-semialdehyde dehydrogenase (acetylating) / methylmalonate-semialdehyde dehydrogenase: mmsA.
  (S)-Methylmalonate semialdehyde <=> Methylmalonate. (S)-Methylmalonate semialdehyde + NAD+ + H2O <=> Methylmalonate + NADH + H+ (R03869, EC 1.2.1.3). Catalysed by aldehyde dehydrogenase (NAD+): geoB, alkH, aldA.
  (S)-Methylmalonate semialdehyde <=> L-3-Aminoisobutanoate. L-3-Aminoisobutanoate + 2-Oxoglutarate <=> (S)-Methylmalonate semialdehyde + L-Glutamate (R04188, EC 2.6.1.22). Catalysed by 4-aminobutyrate aminotransferase / (S)-3-amino-2-methylpropionate transaminase / 5-aminovalerate transaminase: davT_1.
  2-Methylpropanoyl-CoA <=> [Dihydrolipoyllysine-residue (2-methylpropanoyl)transferase] S-(2-methylpropanoyl)dihydrolipoyllysine. 2-Methylpropanoyl-CoA + Enzyme N6-(dihydrolipoyl)lysine <=> CoA + [Dihydrolipoyllysine-residue (2-methylpropanoyl)transferase] S-(2-methylpropanoyl)dihydrolipoyllysine (R02662, EC 2.3.1.168). Catalysed by 2-oxoisovalerate dehydrogenase E2 component (dihydrolipoyl transacylase): pdhC.
  2-Phenylacetamide <=> Phenylacetic acid. 2-Phenylacetamide + H2O <=> Phenylacetic acid + Ammonia (R02540, EC 3.5.1.4). Catalysed by amidase: mdlY (AURUGA1_00253).
  L-Phenylalanine <=> 2-Phenylacetamide. L-Phenylalanine + Oxygen <=> 2-Phenylacetamide + CO2 (R00698, EC 1.11.1.21). Catalysed by catalase-peroxidase: katG (AURUGA1_00951).
  L-Phenylalanine <=> Phenethylamine. L-Phenylalanine <=> Phenethylamine + CO2 (R00699, EC 4.1.1.28). Catalysed by aromatic-L-amino-acid/L-tryptophan decarboxylase: ddc_1.
  4-Coumaryl alcohol <=> p-Hydroxyphenyl lignin (R04007, EC 1.11.1.21). Catalysed by catalase-peroxidase: katG.
  Coniferyl alcohol <=> Guaiacyl lignin (R02596, EC 1.11.1.21). Catalysed by catalase-peroxidase: katG.
  Sinapyl alcohol <=> Syringyl lignin (R03919, EC 1.11.1.21). Catalysed by catalase-peroxidase: katG.
  Itaconate <=> Itaconyl-CoA. ATP + Itaconate + CoA <=> ADP + Orthophosphate + Itaconyl-CoA (R02404, EC 6.2.1.5). Catalysed by succinyl-CoA synthetase alpha subunit: sucD; succinyl-CoA synthetase beta subunit: sucC.
  Itaconate <=> Itaconyl-CoA. Succinyl-CoA + Itaconate <=> Succinate + Itaconyl-CoA (R02407, EC 2.8.3.-). Catalysed by itaconate CoA-transferase: frc.
  2-Deoxy-5-keto-D-gluconic acid 6-phosphate <=> 2-Deoxy-5-keto-D-gluconic acid. 2-Deoxy-5-keto-D-gluconic acid + ATP <=> 2-Deoxy-5-keto-D-gluconic acid 6-phosphate + ADP (R05661, EC 2.7.1.92). Catalysed by 5-dehydro-2-deoxygluconokinase: iolC (AURUGA1_00436).
  GTP <=> Guanosine 3'-diphosphate 5'-triphosphate. ATP + GTP <=> AMP + Guanosine 3'-diphosphate 5'-triphosphate (R00429, EC 2.7.6.5). Catalysed by GTP diphosphokinase / guanosine-3',5'-bis(diphosphate) 3'-diphosphatase: relA (AURUGA1_00878).
  Guanosine 3',5'-bis(diphosphate) <=> GDP. Guanosine 3',5'-bis(diphosphate) + H2O <=> GDP + Diphosphate (R00336, EC 3.1.7.2). Catalysed by GTP diphosphokinase / guanosine-3',5'-bis(diphosphate) 3'-diphosphatase: relA.
  GDP <=> GTP. GTP + Pyruvate <=> GDP + Phosphoenolpyruvate (R00430, EC 2.7.1.40). Catalysed by pyruvate kinase: pyk.
  Guanine <=> GMP. GMP + Diphosphate <=> Guanine + 5-Phospho-alpha-D-ribose 1-diphosphate (R01229, EC 2.4.2.8). Catalysed by hypoxanthine phosphoribosyltransferase: hpt (AURUGA1_00117).
  Xanthine <=> Xanthosine 5'-phosphate. Xanthosine 5'-phosphate + Diphosphate <=> Xanthine + 5-Phospho-alpha-D-ribose 1-diphosphate (R02142, EC 2.4.2.8). Catalysed by hypoxanthine phosphoribosyltransferase: hpt.
  Xanthosine <=> Xanthine. Xanthosine + Orthophosphate <=> Xanthine + alpha-D-Ribose 1-phosphate (R02297, EC 2.4.2.1). Catalysed by purine-nucleoside phosphorylase: punA_1, punA_2.
  dGTP <=> dGMP. dGTP + H2O <=> dGMP + Diphosphate (R01855, EC 3.6.1.-). Catalysed by XTP/dITP diphosphohydrolase: AURUGA1_00523.
  dGTP <=> Deoxyguanosine. dGTP + H2O <=> Deoxyguanosine + Triphosphate (R01856, EC 3.1.5.1). Catalysed by dGTPase: dgt (AURUGA1_00961).
  Deoxyguanosine <=> Guanine. Deoxyguanosine + Orthophosphate <=> Guanine + 2-Deoxy-D-ribose 1-phosphate (R01969, EC 2.4.2.1). Catalysed by purine-nucleoside phosphorylase: punA_1, punA_2.
  Tetrahydrofolate <=> 10-Formyltetrahydrofolate. 10-Formyltetrahydrofolate + H2O <=> Formate + Tetrahydrofolate (R00944, EC 3.5.1.10). Catalysed by formyltetrahydrofolate deformylase: purU (AURUGA1_00266).
  Folinic acid <=> 5,10-Methenyltetrahydrofolate. ATP + Folinic acid + H+ <=> ADP + Orthophosphate + 5,10-Methenyltetrahydrofolate (R02301, EC 6.3.3.2). Catalysed by 5-formyltetrahydrofolate cyclo-ligase: AURUGA1_00319.
  Tetrahydrofolate <=> 10-Formyltetrahydrofolate. L-Methionyl-tRNA + 10-Formyltetrahydrofolate <=> Tetrahydrofolate + N-Formylmethionyl-tRNA (R03940, EC 2.1.2.9). Catalysed by methionyl-tRNA formyltransferase: fmt (AURUGA1_00849).
  Tetrahydrofolate <=> 5,10-Methenyltetrahydrofolate. 5'-Phosphoribosylglycinamide + 5,10-Methenyltetrahydrofolate + H2O <=> 5'-Phosphoribosyl-N-formylglycinamide + Tetrahydrofolate (R04326, EC 2.1.2.2). Catalysed by phosphoribosylglycinamide formyltransferase 1: purN.
  L-Methionine <=> Methanethiol. O-Acetyl-L-homoserine + Methanethiol <=> L-Methionine + Acetate (R00651, EC 2.5.1.49). Catalysed by O-acetylhomoserine (thiol)-lyase: mdeA_1 (AURUGA1_01065), mdeA_2 (AURUGA1_01255).
  Thiosulfate <=> Sulfite. Thiosulfate + Cyanide ion <=> Sulfite + Thiocyanate (R01931, EC 2.8.1.1). Catalysed by thiosulfate/3-mercaptopyruvate sulfurtransferase: sseA; thiosulfate sulfurtransferase: moeZ (AURUGA1_01550).
  Adenylyl sulfate <=> P1,P4-Bis(5'-adenosyl)tetraphosphate. Adenylyl sulfate + ATP <=> Sulfate + P1,P4-Bis(5'-adenosyl)tetraphosphate (R01618, EC 2.7.7.53). Catalysed by ATP adenylyltransferase: AURUGA1_00888.
  Adenosine <=> Adenine. Adenosine + Orthophosphate <=> Adenine + alpha-D-Ribose 1-phosphate (R01561, EC 2.4.2.1). Catalysed by purine-nucleoside phosphorylase: punA_1, punA_2.
  AMP <=> Adenine. AMP + Diphosphate <=> Adenine + 5-Phospho-alpha-D-ribose 1-diphosphate (R00190, EC 2.4.2.7). Catalysed by adenine phosphoribosyltransferase: apt (AURUGA1_00546).
  P1,P4-Bis(5'-adenosyl)tetraphosphate <=> ADP. ADP + ATP <=> Orthophosphate + P1,P4-Bis(5'-adenosyl)tetraphosphate (R00126, EC 2.7.7.53). Catalysed by ATP adenylyltransferase: AURUGA1_00888.
  dATP <=> dADP. dATP + Pyruvate <=> dADP + Phosphoenolpyruvate (R01138, EC 2.7.1.40). Catalysed by pyruvate kinase: pyk.
  dADP <=> dAMP. ATP + dAMP <=> ADP + dADP (R01547, EC 2.7.4.3). Catalysed by adenylate kinase: adk.
  Deoxyadenosine <=> Deoxyinosine. Deoxyadenosine + H2O <=> Deoxyinosine + Ammonia (R02556, EC 3.5.4.4). Catalysed by adenosine deaminase: AURUGA1_01303.
  Deoxyadenosine <=> Adenine. Deoxyadenosine + Orthophosphate <=> Adenine + 2-Deoxy-D-ribose 1-phosphate (R02557, EC 2.4.2.1). Catalysed by purine-nucleoside phosphorylase: punA_1, punA_2.
  1-(5'-Phosphoribosyl)-5-amino-4-imidazolecarboxamide <=> 5-Amino-4-imidazolecarboxyamide. 1-(5'-Phosphoribosyl)-5-amino-4-imidazolecarboxamide + Diphosphate <=> 5-Amino-4-imidazolecarboxyamide + 5-Phospho-alpha-D-ribose 1-diphosphate (R04378, EC 2.4.2.7). Catalysed by adenine phosphoribosyltransferase: apt.
  Hypoxanthine <=> Deoxyinosine. Deoxyinosine + Orthophosphate <=> Hypoxanthine + 2-Deoxy-D-ribose 1-phosphate (R02748, EC 2.4.2.1). Catalysed by purine-nucleoside phosphorylase: punA_1, punA_2.
  IMP <=> Hypoxanthine. IMP + Diphosphate <=> Hypoxanthine + 5-Phospho-alpha-D-ribose 1-diphosphate (R01132, EC 2.4.2.8). Catalysed by hypoxanthine phosphoribosyltransferase: hpt.
  Dimethylallyl diphosphate <=> tRNA containing 6-isopentenyladenosine. Dimethylallyl diphosphate + tRNA adenine <=> Diphosphate + tRNA containing 6-isopentenyladenosine (R01122, EC 2.5.1.75). Catalysed by tRNA dimethylallyltransferase: miaA (AURUGA1_01028).
  3-Methyl-2-oxobutanoic acid <=> [Dihydrolipoyllysine-residue (2-methylpropanoyl)transferase] S-(2-methylpropanoyl)dihydrolipoyllysine. 3-Methyl-2-oxobutanoic acid + Enzyme N6-(lipoyl)lysine <=> [Dihydrolipoyllysine-residue (2-methylpropanoyl)transferase] S-(2-methylpropanoyl)dihydrolipoyllysine + CO2 (R01701, EC 1.2.4.4). Catalysed by 2-oxoisovalerate dehydrogenase E1 component subunit alpha: bkdA; 2-oxoisovalerate dehydrogenase E1 component subunit beta: bkdB.
  2-Oxobutanoate <=> 2-(alpha-Hydroxypropyl)thiamine diphosphate. 2-Oxobutanoate + Thiamin diphosphate <=> 2-(alpha-Hydroxypropyl)thiamine diphosphate + CO2 (R10996, EC 1.2.4.4). Catalysed by 2-oxoisovalerate dehydrogenase E1 component subunit alpha: bkdA; 2-oxoisovalerate dehydrogenase E1 component subunit beta: bkdB.
  2-(alpha-Hydroxypropyl)thiamine diphosphate <=> Enzyme N6-(S-propyldihydrolipoyl)lysine. 2-(alpha-Hydroxypropyl)thiamine diphosphate + Enzyme N6-(lipoyl)lysine <=> Enzyme N6-(S-propyldihydrolipoyl)lysine + Thiamin diphosphate (R10997, EC 1.2.4.4). Catalysed by 2-oxoisovalerate dehydrogenase E1 component subunit alpha: bkdA; 2-oxoisovalerate dehydrogenase E1 component subunit beta: bkdB.
  (S)-3-Methyl-2-oxopentanoic acid <=> [Dihydrolipoyllysine-residue (2-methylpropanoyl)transferase] S-(2-methylbutanoyl)dihydrolipoyllysine. (S)-3-Methyl-2-oxopentanoic acid + Enzyme N6-(lipoyl)lysine <=> [Dihydrolipoyllysine-residue (2-methylpropanoyl)transferase] S-(2-methylbutanoyl)dihydrolipoyllysine + CO2 (R04225, EC 1.2.4.4). Catalysed by 2-oxoisovalerate dehydrogenase E1 component subunit alpha: bkdA; 2-oxoisovalerate dehydrogenase E1 component subunit beta: bkdB.
  (S)-2-Methylbutanoyl-CoA <=> [Dihydrolipoyllysine-residue (2-methylpropanoyl)transferase] S-(2-methylbutanoyl)dihydrolipoyllysine. (S)-2-Methylbutanoyl-CoA + Enzyme N6-(dihydrolipoyl)lysine <=> CoA + [Dihydrolipoyllysine-residue (2-methylpropanoyl)transferase] S-(2-methylbutanoyl)dihydrolipoyllysine (R03174, EC 2.3.1.168). Catalysed by 2-oxoisovalerate dehydrogenase E2 component (dihydrolipoyl transacylase): pdhC.
  alpha-D-Glucose <=> D-Fructose (R00878, EC 5.3.1.5). Catalysed by xylose isomerase: xylA (AURUGA1_01378).
  D-Fructose <=> D-Fructose 6-phosphate. ATP + D-Fructose <=> ADP + D-Fructose 6-phosphate (R00760, EC 2.7.1.4). Catalysed by fructokinase: kdgK (AURUGA1_00350).
  D-Fructose 1-phosphate <=> Glycerone phosphate. D-Fructose 1-phosphate <=> Glycerone phosphate + D-Glyceraldehyde (R02568, EC 4.1.2.13). Catalysed by fructose-bisphosphate aldolase, class II: fba.
  D-Fructose 1-phosphate <=> D-Fructose 1,6-bisphosphate. ATP + D-Fructose 1-phosphate <=> ADP + D-Fructose 1,6-bisphosphate (R13203, EC 2.7.1.56). Catalysed by 1-phosphofructokinase: lacC_1 (AURUGA1_01311), lacC_2 (AURUGA1_01387).
  D-Fructose <=> D-Fructose 1-phosphate. Protein N(pi)-phospho-L-histidine + D-Fructose <=> Protein histidine + D-Fructose 1-phosphate (R03232, EC 2.7.1.202). Catalysed by fructose PTS system EIIA component: fruA_1 (AURUGA1_01312); fructose PTS system EIIBC or EIIC component: fruA_3 (AURUGA1_01314).
  alpha-D-Glucose <=> beta-D-Glucose (R01602, EC 5.1.3.3). Catalysed by aldose 1-epimerase: mro.
  beta-D-Glucose <=> beta-D-Glucose 6-phosphate. ATP + beta-D-Glucose <=> ADP + beta-D-Glucose 6-phosphate (R01600, EC 2.7.1.2). Catalysed by glucokinase: glkA.
  beta-D-Glucose <=> beta-D-Glucose 6-phosphate. Polyphosphate + beta-D-Glucose <=> Polyphosphate + beta-D-Glucose 6-phosphate (R02187, EC 2.7.1.63). Catalysed by polyphosphate glucokinase: ppgK.
  alpha-D-Glucose <=> Dextrin. Dextrin + H2O <=> D-Glucose + Dextrin (R01791, EC 3.2.1.10). Catalysed by oligo-1,6-glucosidase: malL_3 (AURUGA1_01491).
  CTP <=> CMP. CTP + H2O <=> CMP + Diphosphate (R00515, EC 3.6.1.-). Catalysed by nucleoside triphosphate pyrophosphatase: yceF (AURUGA1_01299).
  Cytidine <=> Uridine. Cytidine + H2O <=> Uridine + Ammonia (R01878, EC 3.5.4.5). Catalysed by cytidine deaminase: cdd (AURUGA1_01370).
  CDP <=> CMP. ATP + CMP <=> ADP + CDP (R00512, EC 2.7.4.25). Catalysed by CMP/dCMP kinase: cmk (AURUGA1_00686).
  dCTP <=> dUTP. dCTP + H2O <=> dUTP + Ammonia (R02325, EC 3.5.4.13). Catalysed by dCTP deaminase: dcd (AURUGA1_01595).
  dUDP <=> dUMP. ATP + dUMP <=> ADP + dUDP (R02098, EC 2.7.4.9). Catalysed by dTMP kinase: tmk.
  L-Serine <=> Dehydroalanine. L-Serine <=> Dehydroalanine + H2O (R00590, EC 4.3.1.17). Catalysed by L-serine dehydratase: tdcG.
  L-Serine <=> 5,10-Methylenetetrahydromethanopterin. L-Serine + 5,6,7,8-Tetrahydromethanopterin <=> 5,10-Methylenetetrahydromethanopterin + Glycine + H2O (R09099, EC 2.1.2.1). Catalysed by glycine hydroxymethyltransferase: glyA1.
  Uroporphyrinogen I <=> Coproporphyrinogen I. Uroporphyrinogen I <=> Coproporphyrinogen I + 4 CO2 (R04972, EC 4.1.1.37). Catalysed by uroporphyrinogen decarboxylase: hemE.
  Heme <=> Heme O. Heme + H2O + trans,trans-Farnesyl diphosphate <=> Heme O + Diphosphate (R07411, EC 2.5.1.141). Catalysed by heme o synthase: ctaB (AURUGA1_00978).
  Heme O <=> Heme A. Heme O + H2O + 2 Acceptor <=> Heme A + 2 Reduced acceptor (R07412, EC 1.17.99.9). Catalysed by heme a synthase: ctaA (AURUGA1_00977).
  Hydroxyproline <=> L-1-Pyrroline-3-hydroxy-5-carboxylate. Hydroxyproline + NAD+ <=> L-1-Pyrroline-3-hydroxy-5-carboxylate + NADH + H+ (R03291, EC 1.5.1.2). Catalysed by pyrroline-5-carboxylate reductase: proC.
  Hydroxyproline <=> L-1-Pyrroline-3-hydroxy-5-carboxylate. Hydroxyproline + NADP+ <=> L-1-Pyrroline-3-hydroxy-5-carboxylate + NADPH + H+ (R03293, EC 1.5.1.2). Catalysed by pyrroline-5-carboxylate reductase: proC.
  alpha-D-Ribose 1-phosphate <=> D-Ribose 5-phosphate (R01057, EC 5.4.2.2). Catalysed by phosphoglucomutase: pgm.
  UMP <=> UTP. UTP + H2O <=> UMP + Diphosphate (R00662, EC 3.6.1.-). Catalysed by nucleoside triphosphate pyrophosphatase: yceF.
  UMP <=> Uracil. UMP + Diphosphate <=> Uracil + 5-Phospho-alpha-D-ribose 1-diphosphate (R00966, EC 2.4.2.9). Catalysed by uracil phosphoribosyltransferase: upp (AURUGA1_01363); pyrimidine operon attenuation protein / uracil phosphoribosyltransferase: pyrR (AURUGA1_00861).
  Thiamin diphosphate <=> Thiamin monophosphate. Thiamin diphosphate + H2O <=> Thiamin monophosphate + Orthophosphate (R00615, EC 3.6.1.-). Catalysed by ribosome biogenesis GTPase / thiamine phosphate phosphatase: rsgA.
  Thiamin diphosphate <=> Thiamin triphosphate. Thiamin diphosphate + ADP <=> Thiamin triphosphate + AMP (R11319, EC 2.7.4.3). Catalysed by adenylate kinase: adk.
  Inositol 1-phosphate <=> myo-Inositol. Inositol 1-phosphate + H2O <=> myo-Inositol + Orthophosphate (R01185, EC 3.1.3.25). Catalysed by myo-inositol-1(or 4)-monophosphatase: suhB.
  myo-Inositol <=> 2,4,6/3,5-Pentahydroxycyclohexanone. myo-Inositol + NAD+ <=> 2,4,6/3,5-Pentahydroxycyclohexanone + NADH + H+ (R01183, EC 1.1.1.18). Catalysed by myo-inositol 2-dehydrogenase / D-chiro-inositol 1-dehydrogenase: iolG (AURUGA1_00442).
  2,4,6/3,5-Pentahydroxycyclohexanone <=> 3D-3,5/4-Trihydroxycyclohexane-1,2-dione. 2,4,6/3,5-Pentahydroxycyclohexanone <=> 3D-3,5/4-Trihydroxycyclohexane-1,2-dione + H2O (R02782, EC 4.2.1.44). Catalysed by inosose dehydratase: iolE (AURUGA1_00441).
  3D-3,5/4-Trihydroxycyclohexane-1,2-dione <=> 5-Deoxy-D-glucuronate. 3D-3,5/4-Trihydroxycyclohexane-1,2-dione + H2O <=> 5-Deoxy-D-glucuronate (R08603, EC 3.7.1.22). Catalysed by 3D-(3,5/4)-trihydroxycyclohexane-1,2-dione acylhydrolase (decyclizing): iolD (AURUGA1_00440).
  5-Deoxy-D-glucuronate <=> 2-Deoxy-5-keto-D-gluconic acid (R08503, EC 5.3.1.30). Catalysed by 5-deoxy-glucuronate isomerase: iolB (AURUGA1_00439).
  3,4-Dihydroxybenzoate <=> 4-Carboxy-2-hydroxymuconate semialdehyde. 3,4-Dihydroxybenzoate + Oxygen <=> 4-Carboxy-2-hydroxymuconate semialdehyde (R01632, EC 1.13.11.8). Catalysed by protocatechuate 4,5-dioxygenase, alpha chain: ligA_1 (AURUGA1_00419); protocatechuate 4,5-dioxygenase, beta chain: ligB (AURUGA1_00420).
  4-Hydroxybenzoate <=> 3,4-Dihydroxybenzoate. 4-Hydroxybenzoate + Oxygen + NADPH + H+ <=> 3,4-Dihydroxybenzoate + NADP+ + H2O (R01298, EC 1.14.13.2). Catalysed by p-hydroxybenzoate 3-monooxygenase: pobA (AURUGA1_00412).
  2-Polyprenyl-6-methoxy-1,4-benzoquinone <=> 2-Polyprenyl-3-methyl-6-methoxy-1,4-benzoquinone. 2-Polyprenyl-6-methoxy-1,4-benzoquinone + S-Adenosyl-L-methionine <=> 2-Polyprenyl-3-methyl-6-methoxy-1,4-benzoquinone + S-Adenosyl-L-homocysteine (R08774). Catalysed by demethylmenaquinone methyltransferase / 2-methoxy-6-polyprenyl-1,4-benzoquinol methylase: ubiE.
  L-Homocysteine <=> L-Methionine. S-Methyl-L-methionine + L-Homocysteine <=> 2 L-Methionine (R11063, EC 2.1.1.10). Catalysed by homocysteine S-methyltransferase: mmuM (AURUGA1_00331).
